Gut microbiome atlas model msp_0974c: Arginine and proline metabolism
Organism: Gemella sanguinis (metagenomic species pangenome msp_0974c)
21 reactions.
The model file names no subsystems; reactions are grouped by the subsystem or pathway that their identifiers have in BiGG, VMH, KEGG or MetaCyc, so a group may be only a fragment of its pathway.

1. L-Arginine iminohydrolase, EC 3.5.3.6
   H2O + L-Arginine → NH3 + Citrulline  (cytosol)

2. L-Arginine carboxy-lyase, EC 4.1.1.19
   L-Arginine + H+ → CO2 + Agmatine  (cytosol)

3. Agmatine iminohydrolase, EC 3.5.3.12
   H2O + Agmatine → NH3 + N-Carbamoylputrescine  (cytosol)

4. N2-Acetyl-L-ornithine amidohydrolase, EC 3.5.1.14, 3.5.1.16
   H2O + N-Acetylornithine → Acetate + Ornithine  (cytosol)

5. L-Ornithine carboxy-lyase, EC 4.1.1.17
   Ornithine + H+ → CO2 + Putrescine  (cytosol)

6. putrescine:2-oxoglutarate aminotransferase, EC 2.6.1.29, 2.6.1.82
   2-Oxoglutarate + Putrescine ⇌ L-Glutamate + 4-Aminobutanal  (cytosol)

7. 4-Aminobutyraldehyde:NAD+ oxidoreductase, EC 1.2.1.3
   H2O + NADP + 4-Aminobutanal → NADPH + 2 H+ + GABA  (cytosol)

8. 4-aminobutanal:NAD+ 1-oxidoreductase, EC 1.2.1.19, 1.2.1.3
   H2O + NAD + 4-Aminobutanal → NADH + 2 H+ + GABA  (cytosol)

9. L-Ornithine ammonia-lyase(cyclizing), EC 4.3.1.12
   Ornithine → NH3 + H+ + L-Proline  (cytosol)

10. L-Proline:NAD+ 5-oxidoreductase, EC 1.5.1.2
   NAD + L-Proline ⇌ NADH + H+ + 1-Pyrroline-5-carboxylate  (cytosol)

11. L-Proline:NADP+ 5-oxidoreductase, EC 1.5.1.2
   NADP + L-Proline ⇌ NADPH + H+ + 1-Pyrroline-5-carboxylate  (cytosol)

12. L-Proline racemase, EC 5.1.1.4
   L-Proline ⇌ D-Proline  (cytosol)

13. 5-Aminopentanoate:lipoate oxidoreductase (cyclizing), EC 1.4.1.12, 1.21.4.1
   H+ + D-Proline + Dihydrolipoate → 5-Aminopentanoate + Lipoate  (cytosol)

14. Carbamoyl-phosphate:L-ornithine carbamoyltransferase, EC 2.1.3.3
   Ornithine + Carbamoylphosphate → Phosphate + 2 H+ + Citrulline  (cytosol)

15. 4-Guanidinobutanamide amidohydrolase, EC 3.5.1.4
   H2O + 4-Guanidinobutanamide → NH3 + 4-Guanidinobutanoate  (cytosol)

16. trans-4-Hydroxy-L-proline:NAD+ 5-oxidoreductase, EC 1.5.1.2, 1.5.1.12
   NAD + trans-4-Hydroxy-L-proline ⇌ NADH + H+ + 3-Hydroxy-L-1-pyrroline-5-carboxylate  (cytosol)

17. trans-4-Hydroxy-L-proline:NADP+ 5-oxidoreductase, EC 1.5.1.2, 1.5.1.12
   NADP + trans-4-Hydroxy-L-proline ⇌ NADPH + H+ + 3-Hydroxy-L-1-pyrroline-5-carboxylate  (cytosol)

18. N-Acetyl-L-glutamate-5-semialdehyde:NADP+ 5-oxidoreductase, EC 1.2.1.38
   NADP + Phosphate + 2-Acetamido-5-oxopentanoate ⇌ NADPH + n-acetylglutamyl-phosphate  (cytosol)

19. trans-L-3-Hydroxyproline hydro-lyase, EC 4.2.1.77
   trans-L-3-Hydroxyproline → H2O + 1-Pyrroline-2-carboxylate  (cytosol)

20. N4-Acetylaminobutanal:NAD+ oxidoreductase, EC 1.2.1.3
   H2O + NAD + N4-Acetylaminobutanal → NADH + 2 H+ + 4-Acetamidobutanoate  (cytosol)

21. carbamoyl-phosphate:N2-acetyl-L-ornithine carbamoyltransferase, EC 2.1.3.9
   Carbamoylphosphate + N-Acetylornithine → Phosphate + 2 H+ + N-Acetyl-L-citrulline  (cytosol)